A KEGG organism pathway
Organism: Alcaligenes sp. SDU_A2 (Prokaryotes > Bacteria > Betaproteobacteria > Alcaligenes)
Derived from the reference map by orthology, which does not show that the pathway is active here.
Only part of this genome's gene assignments is listed here.

Reactions:
- 4-Maleylacetoacetate <=> 4-Fumarylacetoacetate (R03181, EC 5.2.1.2). Catalysed by maleylacetoacetate isomerase: maiA (AADW57_06490).

The pathway described above: Styrene degradation - Alcaligenes sp. SDU_A2
KEGG pathway alcs00643
Class: Metabolism > Xenobiotics biodegradation and metabolism
